Methylglyoxal Metabolism in Klebsiella pneumoniae strain iKP_SK1193
Subsystem of iYL1228 strain model iKP_SK1193, a genome-scale metabolic model of Klebsiella pneumoniae strain iKP_SK1193. It holds 5 reactions and 8 genes.

- Dihydroxyacetone phosphate → Methylglyoxal + Phosphate in the cytosol. Methylglyoxal synthase (EC 4.2.3.3), encoded by KPSK_02220.
- H+ + Methylglyoxal + NADPH → Acetol cytosol + NADP+ in the cytosol. Aldose reductase (methylglyoxal) (EC 1.1.1, 1.1.1.-), encoded by KPSK_02847 or KPSK_05223 or KPSK_01537 or KPSK_02639.
- H+ + Methylglyoxal + NADH → D-Lactaldehyde + NAD+ in the cytosol. D-Lactaldehyde:NAD+ 1-oxidoreductase (EC 1.1.1.78, 1.1.1.79), encoded by KPSK_04029.
- Reduced glutathione + Methylglyoxal → (R)-S-Lactoylglutathione in the cytosol. Lactoylglutathione lyase (EC 4.4.1.5), encoded by KPSK_00341.
- H2O + (R)-S-Lactoylglutathione → Reduced glutathione + H+ + D-Lactate in the cytosol. Hydroxyacylglutathione hydrolase (EC 3.1.2.6), encoded by KPSK_01543.